MacDonald2011_GeneticMetabolicDeterminants_BuchnereAphidicola (Fxe/biomodels): Methionine Metabolism
Organism: an organism or community that the file does not name
3 reactions.
The model file names no subsystems; reactions are grouped by the subsystem or pathway that their identifiers have in BiGG, VMH, KEGG or MetaCyc, so a group may be only a fragment of its pathway.

1. S-adenosylhomocysteine nucleosidase (AHCYSNS), EC 3.2.2.9
   ahcys + h2o => ade + rhcys  (_c_)

2. methionine synthase (METS), EC 2.1.1.13
   5mthf + hcys-L => h + met-L + thf  (_c_)

3. methionine adenosyltransferase (METAT), EC 2.5.1.6
   atp + h2o + met-L => amet + pi + ppi  (_c_)